Alanine, aspartate and glutamate metabolism in Cronobacter sakazakii SP291
Subsystem of Path2Models BMID000000142139, a genome-scale metabolic model of Cronobacter sakazakii SP291. It holds 31 reactions and 26 genes.
The model assigns no subsystems; reactions are grouped by the KEGG pathway of their KEGG reaction, so a group may be only a fragment of its pathway. Arrows are two-way because the pipeline did not curate directions.

1. 5-phosphoribosylamine:diphosphate phospho-alpha-D-ribosyltransferase (glutamate-amidating) (MNXR55597_i), EC 2.4.2.14
   H2O + L-glutamine zwitterion + 5-phosphoribosyl diphosphate <-> diphosphate(3-) + 5-phosphonato-D-ribosylaminium(1-) + L-glutamate  (intracellular)
   Genes: CSSP291_04585

2. hydrogen-carbonate:L-glutamine amido-ligase (ADP-forming, carbamate-phosphorylating) (MNXR33037_i), EC 6.3.5.5
   H2O + 2 ATP + L-glutamine zwitterion + bicarbonate <-> 2 H(+) + carbamoyl phosphate(2-) + 2 ADP + L-glutamate + phosphate  (intracellular)
   Genes: CSSP291_15265 or CSSP291_15270

3. carbamoyl-phosphate:L-aspartate carbamoyltransferase (MNXR856_i), EC 2.1.3.2
   H(+) + N-carbamoyl-L-aspartate(2-) + phosphate <-> carbamoyl phosphate(2-) + L-aspartate(1-)  (intracellular)
   Genes: CSSP291_16160 or CSSP291_16165

4. IMP:L-aspartate ligase (GDP-forming) (MNXR54990_i), EC 6.3.4.4
   H(+) + IMP(2-) + L-aspartate(1-) + GTP <-> 2 H(+) + GDP(2-) + N(6)-(1,2-dicarboxylatoethyl)-AMP(4-) + phosphate  (intracellular)
   Genes: CSSP291_00830

5. N6-(1,2-dicarboxyethyl)AMP AMP-lyase (fumarate-forming) (MNXR514_i), EC 4.3.2.2
   AMP + fumarate(2-) <-> N(6)-(1,2-dicarboxylatoethyl)-AMP(4-)  (intracellular)
   Genes: CSSP291_10480

6. L-aspartate:ammonia ligase (AMP-forming) (MNXR844_i), EC 6.3.1.1, 6.3.5.4
   H(+) + diphosphate(3-) + AMP + L-asparagine zwitterion <-> NH4(+) + ATP + L-aspartate(1-)  (intracellular)
   Genes: CSSP291_18625 or CSSP291_10275 or CSSP291_12605

7. L-aspartate:L-glutamine amido-ligase (AMP-forming) (MNXR33036_i), EC 6.3.5.4
   H2O + ATP + L-glutamine zwitterion + L-aspartate(1-) <-> H(+) + diphosphate(3-) + AMP + L-asparagine zwitterion + L-glutamate  (intracellular)
   Genes: CSSP291_12605 or CSSP291_10275 or CSSP291_18625 or CSSP291_16740 or CSSP291_16745

8. L-Asparagine amidohydrolase (MNXR842_i), EC 3.5.1.1, 3.5.1.38, 3.5.5.4
   NH4(+) + L-aspartate(1-) <-> L-asparagine zwitterion + H2O  (intracellular)
   Genes: CSSP291_10275 or CSSP291_12605 or CSSP291_18625

9. L-Alanine:2-oxoglutarate aminotransferase (MNXR32635_i), EC 2.6.1.2
   pyruvate + L-glutamate <-> 2-oxoglutarate + L-alanine zwitterion  (intracellular)
   Genes: CSSP291_04705

10. L-Glutamate:NADP+ oxidoreductase (transaminating) (MNXR31609_i), EC 1.4.1.13
   H(+) + 2-oxoglutarate + L-glutamine zwitterion + NADPH <-> NADP(+) + 2 L-glutamate  (intracellular)
   Genes: CSSP291_16740 or CSSP291_16745 or CSSP291_12605

11. L-glutamate:NAD+ oxidoreductase (transaminating) (MNXR31608_i), EC 1.4.1.14
   H(+) + NADH(2-) + 2-oxoglutarate + L-glutamine zwitterion <-> NAD(+) + 2 L-glutamate  (intracellular)
   Genes: CSSP291_16740 or CSSP291_16745 or CSSP291_12605

12. 4-aminobutanoate:2-oxoglutarate aminotransferase (MNXR30569_i), EC 2.6.1.19
   4-oxobutanoate + L-glutamate <-> 4-aminobutanoate + 2-oxoglutarate  (intracellular)
   Genes: CSSP291_19715

13. 4-aminobutyrate transaminase (pyruvate dependent) (MNXR22781_i), EC 2.6.1.-, 2.6.1.96
   4-oxobutanoate + L-alanine zwitterion <-> 4-aminobutanoate + pyruvate  (intracellular)
   Genes: CSSP291_19715

14. L-Alanine:glyoxylate aminotransferase (MNXR574_i), EC 2.6.1.44
   pyruvate + glycine <-> L-alanine zwitterion + glyoxylate  (intracellular)
   Genes: CSSP291_04705

15. L-Alanine:NAD+ oxidoreductase (deaminating) (MNXR621_i), EC 1.4.1.1
   H2O + L-alanine zwitterion + NAD(+) <-> H(+) + NADH(2-) + NH4(+) + pyruvate  (intracellular)
   Genes: CSSP291_04705

16. Succinate-semialdehyde:NAD+ oxidoreductase (MNXR4909_i), EC 1.2.1.16, 1.2.1.24
   2 H(+) + NADH(2-) + succinate(2-) <-> 4-oxobutanoate + H2O + NAD(+)  (intracellular)
   Genes: CSSP291_16845

17. (S)-1-pyrroline-5-carboxylate:NAD+ oxidoreductase (MNXR32068_i), EC 1.5.1.-, 1.5.1.12
   2 H2O + (S)-1-pyrroline-5-carboxylate + NAD(+) <-> H(+) + NADH(2-) + L-glutamate  (intracellular)
   Genes: CSSP291_10985

18. L-Glutamate:ammonia ligase (ADP-forming) (MNXR32767_i), EC 6.3.1.2
   H(+) + L-glutamine zwitterion + ADP + phosphate <-> NH4(+) + ATP + L-glutamate  (intracellular)
   Genes: CSSP291_18755 or CSSP291_08710

19. L-Glutamine amidohydrolase (MNXR32746_i), EC 1.4.1.13, 1.4.7.1, 3.5.1.2, 3.5.1.38, 4.3.3.6, 6.3.5.4, 6.3.5.5
   H2O + L-glutamine zwitterion <-> NH4(+) + L-glutamate  (intracellular)
   Genes: CSSP291_08710 or CSSP291_18755

20. (S)-1-pyrroline-5-carboxylate:NADP+ oxidoreductase (MNXR32829_i), EC 1.5.1.12
   2 H2O + (S)-1-pyrroline-5-carboxylate + NADP(+) <-> H(+) + NADPH + L-glutamate  (intracellular)
   Genes: CSSP291_10985

21. L-glutamine:D-fructose-6-phosphate isomerase (deaminating) (MNXR37162_i), EC 2.6.1.16
   L-glutamine zwitterion + beta-D-fructofuranose 6-phosphate(2-) <-> 2-ammonio-2-deoxy-D-glucopyranose 6-phosphate(1-) + L-glutamate  (intracellular)
   Genes: CSSP291_18550 or CSSP291_10525 or CSSP291_12585

22. L-glutamate:NAD+ oxidoreductase (deaminating) (MNXR32818_i), EC 1.4.1.2, 1.4.1.3, 1.4.1.4
   H2O + NAD(+) + L-glutamate <-> H(+) + NADH(2-) + NH4(+) + 2-oxoglutarate  (intracellular)
   Genes: CSSP291_16740 or CSSP291_16745

23. L-Glutamate:NADP+ oxidoreductase (deaminating) (MNXR33333_i), EC 1.4.1.13, 1.4.1.2, 1.4.1.3, 1.4.1.4
   H2O + NADP(+) + L-glutamate <-> H(+) + NH4(+) + 2-oxoglutarate + NADPH  (intracellular)
   Genes: CSSP291_16740 or CSSP291_16745

24. L-Aspartate:2-oxoglutarate aminotransferase (MNXR32641_i), EC 2.6.1.1
   oxaloacetate + L-glutamate <-> 2-oxoglutarate + L-aspartate(1-)  (intracellular)
   Genes: CSSP291_04705

25. L-Aspartic acid:oxygen oxidoreductase (deaminating) (MNXR863_i), EC 1.4.3.15, 1.4.3.16, 1.4.3.2
   H2O + dioxygen + L-aspartate(1-) <-> NH4(+) + hydrogen peroxide + oxaloacetate  (intracellular)
   Genes: CSSP291_03380

26. L-Aspartate ammonia-lyase (MNXR869_i), EC 3.5.1.38, 4.3.1.1
   NH4(+) + fumarate(2-) <-> L-aspartate(1-)  (intracellular)
   Genes: CSSP291_00660

27. L-Citrulline:L-aspartate ligase (AMP-forming) (MNXR783_i), EC 6.3.4.5
   H(+) + diphosphate(3-) + AMP + (N(omega)-L-arginino)succinate(1-) <-> L-citrulline zwitterion + ATP + L-aspartate(1-)  (intracellular)
   Genes: CSSP291_17595

28. L-alanine:oxaloacetate aminotransferase (MNXR14595_i), EC 2.6.1.12
   pyruvate + L-aspartate(1-) <-> L-alanine zwitterion + oxaloacetate  (intracellular)
   Genes: CSSP291_04705

29. Carbon-dioxide:ammonia ligase (ADP-forming,carbamate-phosphorylating) (MNXR6370_i), EC 6.3.4.16
   3 H(+) + carbamoyl phosphate(2-) + 2 ADP + phosphate <-> CO(2) + NH4(+) + H2O + 2 ATP  (intracellular)
   Genes: CSSP291_16140

30. Succinate-semialdehyde:NADP+ oxidoreductase (MNXR4910_i), EC 1.2.1.16, 1.2.1.79
   2 H(+) + succinate(2-) + NADPH <-> 4-oxobutanoate + H2O + NADP(+)  (intracellular)
   Genes: CSSP291_16845

31. 2-(Nomega-L-arginino)succinate arginine-lyase (fumarate-forming) (MNXR782_i), EC 4.3.2.1
   L-argininium(1+) + fumarate(2-) <-> (N(omega)-L-arginino)succinate(1-)  (intracellular)
   Genes: CSSP291_17590

Genes: CSSP291_04585, CSSP291_10480, CSSP291_00830, CSSP291_15265, CSSP291_15270, CSSP291_16160, CSSP291_16165, CSSP291_18625, CSSP291_10275, CSSP291_12605, CSSP291_16740, CSSP291_16745, CSSP291_03380, CSSP291_17595, CSSP291_00660, CSSP291_17590, CSSP291_04705, CSSP291_16845, CSSP291_19715, CSSP291_18755, CSSP291_08710, CSSP291_10985, CSSP291_18550, CSSP291_10525, CSSP291_12585, CSSP291_16140